Cardiolipin Biosynthesis CL(14:1(11Z)/16:1(11Z)/16:1(11Z)/26:0) (SMP0009219, PW010077)

Organism: Saccharomyces cerevisiae
Category: Metabolite Pathway / Metabolic

Description:
The biosynthesis of cardiolipin (CL) begins in the endoplasmic reticulum. Glycerone phosphate interacts with an NADPH resulting in the release of NADP and glycerol 3-phosphate. Glycerol 3-phosphate reacts with glycerol-3-phosphate O-acyltransferase resulting in the release of 1-acyl-sn-glycerol 3-phosphate (lysophosphatidic acid or LysoPA). The resulting compound reacts with an acyl-CoA via lysophosphatidate acyltransferase, resulting in the release of a phosphatidic acid (PA or 1,2-diacyl-sn-glycerol 3-phosphate). Phosphatidic acid is transported to the mitochondrial outer membrane. Once in, it gets transported into the mitochondrial inner membrane. The phosphatidic acid reacts with cytidine triphosphate through a phosphatidate cytidyltransferase resulting in the release of a CDP-diacylglycerol (CDP-DG). The resulting compound reacts with a glycerol 3-phosphate through a CDP-diacylglycerol-glycerol-3-phosphate 3-phosphatidyltransferase resulting in the release of cytidine monophosphate and phosphatidylglycerophosphate (PGP). PGP reacts with phosphatidylglycerophosphatase GEP4 resulting in the release of phosphatidylglycerol (PG). PG reacts with a CDP-DG through a cardiolipin synthase resulting in the release of CL and cytidine monophosphate. Cardiolipin remodelling begins with the removal of an acyl chain to form 1-monolysocardiolipin (1-MLCL) via the lipase Cld1p. This is followed by the enzyme Taz1p transferring an acyl chain from a phospholipid (e.g. phosphatidylcholine) to reform cardiolipin.

Reactions:
1. Hydrogen Ion + Glycerone phosphate + NADPH => NADP + Glycerol 3-phosphate
2. (2E)-Hexadecenoyl-CoA + Glycerol 3-phosphate => Coenzyme A + 1-palmitoylglycerol 3-phosphate; catalyst: Glycerol-3-phosphate O-acyltransferase (GPT2, SCT1)
3. Palmityl-CoA + 1-palmitoylglycerol 3-phosphate => Coenzyme A + PA(14:1(11Z)/16:1(11Z)); catalyst: oleoyl-CoA: lysophosphatidate acyltransferase (LOA1, ALE1, TGL4, SLC1, TGL5)
4. Transport: PA(14:1(11Z)/16:1(11Z)) [Endoplasmic Reticulum] => PA(14:1(11Z)/16:1(11Z)) [Mitochondrial Outer Membrane]; transporter: ERMES COMPLEX (MMM1, MDM12, MDM10, MDM34)
5. Transport: PA(14:1(11Z)/16:1(11Z)) [Mitochondrial Outer Membrane] => PA(14:1(11Z)/16:1(11Z)) [Inner Membrane]; transporter: Ups1/Mdm35p heterodimer (UPS1, MDM35)
6. Cytidine triphosphate + Hydrogen Ion + PA(14:1(11Z)/16:1(11Z)) => CDP-DG(14:1(11Z)/16:1(11Z)) + Pyrophosphate; catalyst: Phosphatidate cytidylyltransferase (CDS1, TAM41); EC 2.7.7.41
7. CDP-DG(14:1(11Z)/16:1(11Z)) + Glycerol 3-phosphate => Cytidine monophosphate + Hydrogen Ion + PGP(14:1(11Z)/16:1(11Z)); catalyst: CDP-diacylglycerol--glycerol-3-phosphate 3-phosphatidyltransferase (PGS1); EC 2.7.8.5
8. Water + PGP(14:1(11Z)/16:1(11Z)) => PG(14:1(11Z)/16:1(11Z)) + Phosphate; catalyst: Phosphatidylglycerophosphatase GEP4, mitochondrial (GEP4); EC 3.1.3.27
9. PG(14:1(11Z)/16:1(11Z)) + CDP-DG(16:1(11Z)/26:0) => Cytidine monophosphate + CL(14:1(11Z)/16:1(11Z)/16:1(11Z)/26:0) + Hydrogen Ion; catalyst: Cardiolipin synthase (CMP-forming) (CRD1); EC 2.7.8.41
10. CL(14:1(11Z)/16:1(11Z)/16:1(11Z)/26:0) => CL(14:1(11Z)/16:1(11Z)/16:1(11Z)/26:0) (the change is not specified)
11. CL(14:1(11Z)/16:1(11Z)/16:1(11Z)/26:0) => 1-MLCL(0:0/16:0/16:0/16:0); catalyst: lipase Cldp1 (CENPK1137D_3078)
12. 1-MLCL(0:0/16:0/16:0/16:0) => 2-MLCL(16:0/16:0/16:0/0:0)
13. 2-MLCL(16:0/16:0/16:0/0:0) => 2-MLCL(16:0/16:0/16:0/0:0) (the change is not specified)
14. 2-MLCL(16:0/16:0/16:0/0:0) => CL(14:1(11Z)/16:1(11Z)/16:1(11Z)/26:0); catalyst: transacylase Taz1p (CENPK1137D_1833)

Proteins:
Glycerol-3-phosphate O-acyltransferase 2 (GPT2, P36148); Glycerol-3-phosphate O-acyltransferase 1 (SCT1, P32784); acyl-CoA:lyso-phospholipid acyltransferase (ALE1, Q08548); Probable 1-acyl-sn-glycerol-3-phosphate acyltransferase (SLC1, P33333); Lipase 4 (TGL4, P36165); Lysophosphatidic acid:oleoyl-CoA acyltransferase 1 (LOA1, Q06508); Lipase 5 (TGL5, Q12043); CDP-diacylglycerol--glycerol-3-phosphate 3-phosphatidyltransferase (PGS1, P25578); Phosphatidate cytidylyltransferase, mitochondrial (TAM41, P53230); Phosphatidylglycerophosphatase GEP4, mitochondrial (GEP4, P38812); Protein UPS1, mitochondrial (UPS1, Q05776); Mitochondrial distribution and morphology protein 34 (MDM34, P53083); Phosphatidate cytidylyltransferase (CDS1, P38221); Mitochondrial distribution and morphology protein 35 (MDM35, O60200); Maintenance of mitochondrial morphology protein 1 (MMM1, P41800); Mitochondrial distribution and morphology protein 10 (MDM10, P18409); Mitochondrial distribution and morphology protein 12 (MDM12, Q92328); Cardiolipin synthase (CMP-forming) (CRD1, Q07560); lipase Cldp1 (CENPK1137D_3078, N1P9W4); transacylase Taz1p (CENPK1137D_1833, N1NWI7)

Metabolites:
(2E)-Hexadecenoyl-CoA; 1-MLCL(0:0/16:0/16:0/16:0); 1-palmitoylglycerol 3-phosphate; 2-MLCL(16:0/16:0/16:0/0:0); CDP-DG(14:1(11Z)/16:1(11Z)); CDP-DG(16:1(11Z)/26:0); CL(14:1(11Z)/16:1(11Z)/16:1(11Z)/26:0); Coenzyme A; Cytidine monophosphate; Cytidine triphosphate; Glycerol 3-phosphate; Glycerone phosphate; Hydrogen Ion; NADP; NADPH; PA(14:1(11Z)/16:1(11Z)); PG(14:1(11Z)/16:1(11Z)); PGP(14:1(11Z)/16:1(11Z)); Palmityl-CoA; Phosphate; Pyrophosphate; Water

References:
PMID 8196651, PMID 7961476, PMID 15210723, PMID 7476212, PMID 8789261, PMID 9169874, PMID 11544256, PMID 8196765, PMID 24374639, PMID 7608137, PMID 1332308, PMID 8972579, PMID 8203164